# Cardiolipin Biosynthesis CL(12:0/i-14:0/a-17:0/18:2(9Z,11Z)) (SMP0268093)

Organism: Mus musculus
Category: Metabolite Pathway / Metabolic

## Summary
Cardiolipin (CL) is an important component of the inner mitochondrial membrane where it constitutes about 20% of the total lipid composition. It is essential for the optimal function of numerous enzymes that are involved in mitochondrial energy metabolism (Wikipedia). Cardiolipin biosynthesis occurs mainly in the mitochondria, but there also exists an alternative synthesis route for CDP-diacylglycerol that takes place in the endoplasmic reticulum. This second route may supplement this pathway. All membrane-localized enzymes are coloured dark green in the image. First, dihydroxyacetone phosphate (or glycerone phosphate) from glycolysis is used by the cytosolic enzyme glycerol-3-phosphate dehydrogenase [NAD(+)] to synthesize sn-glycerol 3-phosphate. Second, the mitochondrial outer membrane enzyme glycerol-3-phosphate acyltransferase esterifies an acyl-group to the sn-1 position of sn-glycerol 3-phosphate to form 1-acyl-sn-glycerol 3-phosphate (lysophosphatidic acid or LPA). Third, the enzyme 1-acyl-sn-glycerol-3-phosphate acyltransferase converts LPA into phosphatidic acid (PA or 1,2-diacyl-sn-glycerol 3-phosphate) by esterifying an acyl-group to the sn-2 position of the glycerol backbone. PA is then transferred to the inner mitochondrial membrane to continue cardiolipin synthesis. Fourth, magnesium-dependent phosphatidate cytidylyltransferase catalyzes the conversion of PA into CDP-diacylglycerol. Fifth, CDP-diacylglycerol--glycerol-3-phosphate 3-phosphatidyltransferase synthesizes phosphatidylglycerophosphate (PGP). Sixth, phosphatidylglycerophosphatase and protein-tyrosine phosphatase dephosphorylates PGP to form phosphatidylglycerol (PG). Last, cardiolipin synthase catalyzes the synthesis of cardiolipin by transferring a phosphatidyl group from a second CDP-diacylglycerol to PG. It requires a divalent metal cation cofactor.

## Proteins
Glycerol-3-phosphate dehydrogenase [NAD(+)], cytoplasmic (Gpd1, P13707); Glycerol-3-phosphate dehydrogenase [NAD(+)], cytoplasmic (Gpd1, Q5DTS5); 1-Acyl-sn-glycerol-3-phosphate acyltransferase epsilon (Agpat5, Q9D1E8); 1-acyl-sn-glycerol-3-phosphate acyltransferase epsilon (Agpat5, Q8CGN6); Phosphatidate cytidylyltransferase 2 (Cds2, Q99L43); Phosphatidate cytidylyltransferase 2 (Cds2, Q6NSU1); CDP-diacylglycerol--glycerol-3-phosphate 3-phosphatidyltransferase, mitochondrial (Pgs1, Q8BHF7); CDP-diacylglycerol--glycerol-3-phosphate 3-phosphatidyltransferase, mitochondrial (Pgs1, Q8R4R7); Phosphatidylglycerophosphatase and protein-tyrosine phosphatase 1 (Ptpmt1, Q66GT5); Phosphatidylglycerophosphatase and protein-tyrosine phosphatase 1 (Ptpmt1, Q9D622); Glycerol-3-phosphate acyltransferase; Cardiolipin synthase

## Genes in the diagram
Gpam, Crls1

## Metabolites
CDP-DG(a-17:0/18:2(9Z,11Z)); Coenzyme A; Cytidine monophosphate; Cytidine triphosphate; Dihydroxyacetone phosphate; Glycerol 3-phosphate; Hydrogen Ion; Isotetradecanoyl-CoA; Lauroyl-CoA; LysoPA(12:0/0:0); NAD; NADH; PG(16:0/16:0); Phosphate; Pyrophosphate; Water

## Reactions among these elements
1. Dihydroxyacetone phosphate + NADH => Glycerol 3-phosphate + NAD; catalyst: Glycerol-3-phosphate dehydrogenase [NAD(+)], cytoplasmic (Gpd1)
2. Lauroyl-CoA + Glycerol 3-phosphate => Coenzyme A + LysoPA(12:0/0:0); catalyst: Glycerol-3-phosphate acyltransferase (Gpam), glycerol-3-phosphate acyltransferase

## References
PMID 3027100, PMID 3755721, PMID 3015943, PMID 1721057, PMID 16682971, PMID 16141072